One subsystem of 823.0 (lanl/friendlyNets), a genome-scale metabolic model of Parabacteroides distasonis: 25 reactions and 23 genes.
The model file names no subsystems; reactions are grouped by the subsystem or pathway that their identifiers have in BiGG, VMH, KEGG or MetaCyc, so a group may be only a fragment of its pathway.

1. ATP:L-aspartate 4-phosphotransferase, EC 2.7.2.4
   ATP + L-Aspartate ⇌ 4-Phospho-L-aspartate + ADP  (cytosol)
   Genes: QIX65772.1 or QIX63956.1 or QIX66141.1

2. L-Aspartate-4-semialdehyde:NADP+ oxidoreductase (phosphorylating), EC 1.2.1.11
   NADPH + H+ + 4-Phospho-L-aspartate → NADP + Phosphate + L-Aspartate4-semialdehyde  (cytosol)
   Genes: QIX65193.1

3. L-Homoserine:NAD+ oxidoreductase, EC 1.1.1.3
   L-Homoserine + NAD ⇌ NADH + H+ + L-Aspartate4-semialdehyde  (cytosol)
   Genes: QIX66141.1

4. L-Homoserine:NADP+ oxidoreductase, EC 1.1.1.3
   NADP + L-Homoserine ⇌ NADPH + H+ + L-Aspartate4-semialdehyde  (cytosol)
   Genes: QIX66141.1

5. ATP:(R)-glycerate 3-phosphotransferase, EC 2.7.1.31
   Glycerate + ATP → 3-Phosphoglycerate + ADP + H+  (cytosol)
   Genes: QIX65098.1

6. 3-Phospho-D-glycerate:NAD+ 2-oxidoreductase, EC 1.1.1.95
   NAD + 3-Phosphoglycerate ⇌ 3-Phosphonooxypyruvate + NADH + H+  (cytosol)
   Genes: QIX67491.1

7. 3-Phosphoserine:2-oxoglutarate aminotransferase, EC 2.6.1.52
   2-Oxoglutarate + phosphoserine ⇌ L-Glutamate + 3-Phosphonooxypyruvate  (cytosol)
   Genes: QIX67492.1

8. D-Glycerate:NADP+ 2-oxidoreductase, EC 1.1.1.79, 1.1.1.81
   NADP + Glycerate ⇌ Hydroxypyruvate + NADPH + H+  (cytosol)
   Genes: QIX66313.1 or QIX64928.1

9. D-Glycerate:NAD+ 2-oxidoreductase, EC 1.1.1.26, 1.1.1.29, 1.1.1.81
   NAD + Glycerate ⇌ NADH + H+ + Hydroxypyruvate  (cytosol)
   Genes: QIX66313.1 or QIX64928.1

10. O-phospho-L-serine phosphohydrolase, EC 3.1.3.3
   phosphoserine + H2O → Phosphate + L-Serine  (cytosol)
   Genes: QIX66879.1

11. L-serine ammonia-lyase, EC 4.2.1.13, 4.3.1.17, 4.3.1.19
   L-Serine → Pyruvate + NH3  (cytosol)
   Genes: QIX63896.1 or (QIX67123.1 and QIX67123.1)

12. 5,10-Methylenetetrahydrofolate:glycine hydroxymethyltransferase, EC 2.1.2.1
   H2O + Glycine + 5-10-Methylenetetrahydrofolate ⇌ Tetrahydrofolate + L-Serine  (cytosol)
   Genes: QIX67057.1

13. L-serine hydro-lyase [adding 1-C-(indol-3-yl)glycerol 3-phosphate; L-tryptophan and glyceraldehyde-3-phosphate-forming], EC 4.2.1.20
   L-Serine + Indoleglycerol phosphate → H2O + L-Tryptophan + Glyceraldehyde3-phosphate  (cytosol)
   Genes: QIX66488.1 and QIX66483.1

14. L-serine hydro-lyase (adding homocysteine; L-cystathionine-forming), EC 4.2.1.22
   L-Serine + Homocysteine → H2O + (2R)-2-azaniumyl-4-{[(2R)-2-azaniumyl-2-carboxylatoethyl]sulfanyl}butanoate  (cytosol)

15. CYSTAGLY-RXN
   H2O + (2R)-2-azaniumyl-4-{[(2R)-2-azaniumyl-2-carboxylatoethyl]sulfanyl}butanoate → NH3 + L-Cysteine + 2-Oxobutyrate  (cytosol)

16. S-aminomethyldihydrolipoylprotein:(6S)-tetrahydrofolate aminomethyltransferase (ammonia-forming), EC 2.1.2.10
   Tetrahydrofolate + S-Aminomethyldihydrolipoylprotein → NH3 + 5-10-Methylenetetrahydrofolate + Dihydrolipolprotein  (cytosol)
   Genes: QIX65128.1 and QIX66205.1

17. dihydrolipoylprotein:NAD+ oxidoreductase, EC 1.8.1.4
   Dihydrolipolprotein + NAD ⇌ Lipoylprotein + NADH + H+  (cytosol)
   Genes: QIX65020.1

18. glycine:lipoylprotein oxidoreductase (decarboxylating and acceptor-aminomethylating), EC 1.4.4.2
   Glycine + H+ + Lipoylprotein → S-Aminomethyldihydrolipoylprotein + CO2  (cytosol)
   Genes: QIX63629.1

19. O-phospho-L-homoserine phosphate-lyase (adding water;L-threonine-forming), EC 4.2.3.1, 4.2.99.2
   O-Phospho-L-homoserine + H2O → Phosphate + L-Threonine  (cytosol)
   Genes: QIX66139.1

20. L-threonine ammonia-lyase (2-oxobutanoate-forming), EC 4.3.1.19
   L-Threonine → 2-Oxobutyrate + NH3  (cytosol)
   Genes: QIX63896.1

21. L-Threonine:NAD+ oxidoreductase, EC 1.1.1.103
   NAD + L-Threonine ⇌ L-2-Amino-acetoacetate + NADH + H+  (cytosol)
   Genes: QIX67007.1

22. L-threonine acetaldehyde-lyase (glycine-forming), EC 4.1.2.5
   L-Threonine ⇌ Glycine + Acetaldehyde  (cytosol)
   Genes: QIX67295.1

23. L-Allothreonine acetaldehyde-lyase, EC 4.1.2.48, 4.1.2.49, 4.1.2.5
   L-Allothreonine ⇌ Glycine + Acetaldehyde  (cytosol)
   Genes: QIX67295.1

24. Acetyl-CoA:glycine C-acetyltransferase, EC 2.3.1.29
   Acetyl-CoA + Glycine → CoA + L-2-Amino-acetoacetate  (cytosol)
   Genes: QIX67008.1

25. Succinyl-CoA:glycine C-succinyl-transferase(decarboxylating), EC 2.3.1.37
   Glycine + H+ + Succinyl-CoA → CoA + CO2 + 5-Aminolevulinate  (cytosol)

Genes: QIX63896.1, QIX67123.1, QIX65020.1, QIX65772.1, QIX63956.1, QIX66141.1, QIX65098.1, QIX67057.1, QIX65193.1, QIX66313.1, QIX64928.1, QIX66879.1, QIX66139.1, QIX63629.1, QIX67491.1, QIX65128.1, QIX66205.1, QIX67007.1, QIX67295.1, QIX66488.1, QIX66483.1, QIX67008.1, QIX67492.1

Subsystem: Glycine, serine and threonine metabolism